Cardiolipin Biosynthesis CL(22:6(4Z,7Z,10Z,13Z,16Z,19Z)/18:0/20:5(5Z,8Z,11Z,14Z,17Z)/22:6(4Z,7Z,10Z,13Z,16Z,19Z)) (SMP0696377)

Organism: Rattus norvegicus
Category: Metabolite Pathway / Metabolic

Description
Cardiolipin (CL) is an important component of the inner mitochondrial membrane where it constitutes about 20% of the total lipid composition. It is essential for the optimal function of numerous enzymes that are involved in mitochondrial energy metabolism (Wikipedia). Cardiolipin biosynthesis occurs mainly in the mitochondria, but there also exists an alternative synthesis route for CDP-diacylglycerol that takes place in the endoplasmic reticulum. This second route may supplement this pathway. All membrane-localized enzymes are coloured dark green in the image. First, dihydroxyacetone phosphate (or glycerone phosphate) from glycolysis is used by the cytosolic enzyme glycerol-3-phosphate dehydrogenase [NAD(+)] to synthesize sn-glycerol 3-phosphate. Second, the mitochondrial outer membrane enzyme glycerol-3-phosphate acyltransferase esterifies an acyl-group to the sn-1 position of sn-glycerol 3-phosphate to form 1-acyl-sn-glycerol 3-phosphate (lysophosphatidic acid or LPA). Third, the enzyme 1-acyl-sn-glycerol-3-phosphate acyltransferase converts LPA into phosphatidic acid (PA or 1,2-diacyl-sn-glycerol 3-phosphate) by esterifying an acyl-group to the sn-2 position of the glycerol backbone. PA is then transferred to the inner mitochondrial membrane to continue cardiolipin synthesis. Fourth, magnesium-dependent phosphatidate cytidylyltransferase catalyzes the conversion of PA into CDP-diacylglycerol. Fifth, CDP-diacylglycerol--glycerol-3-phosphate 3-phosphatidyltransferase synthesizes phosphatidylglycerophosphate (PGP). Sixth, phosphatidylglycerophosphatase and protein-tyrosine phosphatase dephosphorylates PGP to form phosphatidylglycerol (PG). Last, cardiolipin synthase catalyzes the synthesis of cardiolipin by transferring a phosphatidyl group from a second CDP-diacylglycerol to PG. It requires a divalent metal cation cofactor.

References
PMID 15057822, PMID 22673903, PMID 15489334, PMID 15632090